Pathway: Other glycan degradation - Phocaeicola dorei HS1_L_3_B_079
KEGG pathway bdh00511
Organism: Phocaeicola dorei HS1_L_3_B_079 (Prokaryotes > Bacteria > Bacteroidota > Phocaeicola)
Genes are placed on KEGG's reference pathway by orthology. The organism may not use every step.
Class: Metabolism > Glycan biosynthesis and metabolism

Genes:
GV66_22035: sialidase [K01186; EC 3.2.1.18]
GV66_00730: glycoside hydrolase family 2 [K01190; EC 3.2.1.23]
GV66_01690: beta-galactosidase [K01190; EC 3.2.1.23]
GV66_02215: beta-galactosidase [K01190; EC 3.2.1.23]
GV66_02875: beta-galactosidase [K01190; EC 3.2.1.23]
GV66_03210: beta-galactosidase [K01190; EC 3.2.1.23]
GV66_04130: glycoside hydrolase [K01190; EC 3.2.1.23]
GV66_04615: glycoside hydrolase [K01190; EC 3.2.1.23]
GV66_05890: beta-galactosidase [K01190; EC 3.2.1.23]
GV66_06860: beta-galactosidase [K01190; EC 3.2.1.23]
GV66_09075: hypothetical protein [K01190; EC 3.2.1.23]
GV66_09120: glycoside hydrolase family 2 [K01190; EC 3.2.1.23]
GV66_09275: beta-glycosidase [K01190; EC 3.2.1.23]
GV66_11075: beta-glycosidase [K01190; EC 3.2.1.23]
GV66_14415: beta-galactosidase [K01190; EC 3.2.1.23]
GV66_15515: glycosyl hydrolase family 2 [K01190; EC 3.2.1.23]
GV66_19920: beta-galactosidase [K01190; EC 3.2.1.23]
GV66_21990: beta-galactosidase [K01190; EC 3.2.1.23]
GV66_00495: beta-N-acetylhexosaminidase [K12373; EC 3.2.1.52]
GV66_02880: beta-hexosaminidase [K12373; EC 3.2.1.52]
GV66_05605: glycoside hydrolase [K12373; EC 3.2.1.52]
GV66_11210: beta-hexosaminidase [K12373; EC 3.2.1.52]
GV66_17495: beta-N-acetylhexosaminidase [K12373; EC 3.2.1.52]
GV66_18675: beta-N-acetylglucosaminidase [K12373; EC 3.2.1.52]
GV66_22000: beta-N-acetylhexosaminidase [K12373; EC 3.2.1.52]
GV66_22010: beta-N-acetylhexosaminidase [K12373; EC 3.2.1.52]
GV66_22015: beta-mannosidase [K01192; EC 3.2.1.25]
GV66_00570: alpha-L-fucosidase [K01206; EC 3.2.1.51]
GV66_01240: alpha-L-fucosidase [K01206; EC 3.2.1.51]
GV66_05320: glycoside hydrolase family 29 [K01206; EC 3.2.1.51]
GV66_08810: alpha-L-fucosidase [K01206; EC 3.2.1.51]
GV66_18685: alpha-L-fucosidase [K01206; EC 3.2.1.51]
GV66_21565: alpha-L-fucosidase [K01206; EC 3.2.1.51]
GV66_00285: hypothetical protein [K15923; EC 3.2.1.51]
GV66_03530: glycoside hydrolase family 95 [K15923; EC 3.2.1.51]
GV66_05220: glycoside hydrolase family 95 [K15923; EC 3.2.1.51]
GV66_14110: alpha-L-fucosidase [K15923; EC 3.2.1.51]
GV66_15830: alpha-L-fucosidase [K15923; EC 3.2.1.51]
